MGYG000318321.gff (ParkinsonLab/ChickenGIT_modeling): limonene degradation IV (anaerobic)
Organism: an organism or community that the file does not name
25 reactions and 1 gene.

- H2O + NADP + 2,5-Dioxopentanoate <=> 2 H+ + NADPH + 2-Oxoglutarate in the cytosol. 2,5-dioxopentanoate:NADP+ 5-oxidoreductase (EC 1.2.1.3, 1.1.1.70), encoded by MGYG000318321_12_8713_6134.
- H2O + NAD + Acetaldehyde => 2 H+ + NADH + Acetate in the cytosol. Acetaldehyde:NAD+ oxidoreductase (EC 1.2.1.3, 1.1.1.70), encoded by MGYG000318321_12_8713_6134.
- 2 H+ + NADH + beta-Alanine <=> H2O + NAD + 3-Aminopropanal in the cytosol. 3-aminopropanal:NAD+ oxidoreductase (EC 1.2.1.3, 1.1.1.70), encoded by MGYG000318321_12_8713_6134.
- H2O + NAD + D-Glyceraldehyde => 2 H+ + NADH + Glycerate in the cytosol. D-Glyceraldehyde:NAD+ oxidoreductase (EC 1.2.1.3, 1.1.1.70), encoded by MGYG000318321_12_8713_6134.
- H2O + NADP + 4-Aminobutanal => 2 H+ + NADPH + GABA in the cytosol. 4-Aminobutyraldehyde:NAD+ oxidoreductase (EC 1.2.1.3, 1.1.1.70), encoded by MGYG000318321_12_8713_6134.
- H2O + NAD + 4-Aminobutanal => 2 H+ + NADH + GABA in the cytosol. 4-aminobutanal:NAD+ 1-oxidoreductase (EC 1.2.1.3, 1.1.1.70), encoded by MGYG000318321_12_8713_6134.
- H2O + NAD + Indoleacetaldehyde <=> 2 H+ + NADH + Indoleacetate in the cytosol. Indole-3-acetaldehyde:NAD+ oxidoreductase (EC 1.2.1.3, 1.1.1.70), encoded by MGYG000318321_12_8713_6134.
- H2O + NAD + 2-Propyn-1-al <=> 2 H+ + NADH + Propynoate in the cytosol. 2-Propyn-1-al:NAD+ oxidoreductase (EC 1.2.1.3, 1.1.1.70), encoded by MGYG000318321_12_8713_6134.
- 2 H2O + NAD + Glucurone => 3 H+ + NADH + D-Glucarate in the cytosol. D-Glucuronolactone:NAD+ oxidoreductase (EC 1.2.1.3, 1.1.1.70), encoded by MGYG000318321_12_8713_6134.
- H2O + NAD + 4-Trimethylammoniobutanal <=> 2 H+ + NADH + gamma-butyrobetaine in the cytosol. 4-Trimethylammoniobutanal:NAD+ 1-oxidoreductase (EC 1.2.1.3, 1.1.1.70), encoded by MGYG000318321_12_8713_6134.
- H2O + NAD + Protocatechuatealdehyde <=> 2 H+ + NADH + Homoprotocatechuate in the cytosol. 3,4-Dihydroxyphenylacetaldehyde:NAD+ oxidoreductase (EC 1.2.1.3, 1.1.1.70), encoded by MGYG000318321_12_8713_6134.
- H2O + NAD + 3-Oxo-2-methylpropanoate <=> 2 H+ + NADH + Methylmalonate in the cytosol. (S)-Methylmalonate semialdehyde:NAD+ oxidoreductase (EC 1.2.1.3, 1.1.1.70), encoded by MGYG000318321_12_8713_6134.
- H2O + NAD + Imidazole acetaldehyde <=> 2 H+ + NADH + 4-Imidazoleacetate in the cytosol. Imidazole acetaldehyde:NAD+ oxidoreductase (EC 1.2.1.3, 1.1.1.70), encoded by MGYG000318321_12_8713_6134.
- H2O + NAD + 3alpha,7alpha-Dihydroxy-5beta-cholestan-26-al <=> 2 H+ + NADH + 3alpha,7alpha-Dihydroxy-5beta-cholestanate in the cytosol. 3alpha,7alpha-Dihydroxy-5beta-cholestan-26-al:NAD+ oxidoreductase (EC 1.2.1.3, 1.1.1.70), encoded by MGYG000318321_12_8713_6134.
- H2O + NAD + 3,4-Dihydroxymandelaldehyde <=> 2 H+ + NADH + Dihydroxymandelic acid in the cytosol. 3,4-Dihydroxymandelaldehyde:NAD+ oxidoreductase (EC 1.2.1.3, 1.1.1.70), encoded by MGYG000318321_12_8713_6134.
- H2O + NAD + 3-Methoxy-4-hydroxyphenylglycolaldehyde <=> 2 H+ + NADH + Vanillylmandelic acid in the cytosol. 3-Methoxy-4-hydroxyphenylglycolaldehyde:NAD+ oxidoreductase (EC 1.2.1.3, 1.1.1.70), encoded by MGYG000318321_12_8713_6134.
- H2O + NAD + 5-Hydroxyindoleacetaldehyde <=> 2 H+ + NADH + 5-Hydroxyindoleacetate in the cytosol. 5-Hydroxyindoleacetaldehyde:NAD+ oxidoreductase (EC 1.2.1.3, 1.1.1.70), encoded by MGYG000318321_12_8713_6134.
- H2O + NAD + N4-Acetylaminobutanal <=> 2 H+ + NADH + 4-Acetamidobutanoate in the cytosol. N4-Acetylaminobutanal:NAD+ oxidoreductase (EC 1.2.1.3, 1.1.1.70), encoded by MGYG000318321_12_8713_6134.
- H2O + NAD + 2-Chloroethanal <=> 2 H+ + NADH + Chloroacetic acid in the cytosol. Chloroacetaldehyde:NAD+ oxidoreductase (EC 1.2.1.3, 1.1.1.70), encoded by MGYG000318321_12_8713_6134.
- H2O + NAD + Perillaldehyde <=> 2 H+ + NADH + Perillic acid in the cytosol. Aldehyde:NAD+ oxidoreductase (EC 1.2.1.3, 1.1.1.70), encoded by MGYG000318321_12_8713_6134.
- H2O + NAD + octanal <=> 2 H+ + NADH + octanoate in the cytosol. 1-octanal dehydrogenase (NAD+) (EC 1.2.1.3, 1.1.1.70), encoded by MGYG000318321_12_8713_6134.
- H2O + NAD + 1-Octanal <=> 2 H+ + NADH + octanoate in the cytosol. fatty aldehyde dehydrogenase (EC 1.2.1.3, 1.1.1.70), encoded by MGYG000318321_12_8713_6134.
- H2O + NADP + Acetaldehyde => 2 H+ + NADPH + Acetate in the cytosol. aldehyde dehydrogenase, putative / antiquitin, putative (EC 1.2.1.3, 1.1.1.70), encoded by MGYG000318321_12_8713_6134.
- H2O + NAD + 3-Butyn-1-al <=> 2 H+ + NADH + 3-Butynoate in the cytosol. 3-Butyn-1-al:NAD+ oxidoreductase (EC 1.2.1.3, 1.1.1.70), encoded by MGYG000318321_12_8713_6134.
- H2O + NAD + 2-Oxopropanal => Pyruvate + 2 H+ + NADH in the cytosol. ALDEHYDE DEHYDROGENASE (EC 1.2.1.3, 1.1.1.70), encoded by MGYG000318321_12_8713_6134.